Ubiquinone and other terpenoid-quinone biosynthesis - Chlamydia trachomatis Sweden2
KEGG pathway csw00130
Organism: Chlamydia trachomatis Sweden2 (Prokaryotes > Bacteria > Chlamydiota > Chlamydia)
Genes are placed on KEGG's reference pathway by orthology. The organism may not use every step.
Class: Metabolism > Metabolism of cofactors and vitamins

Reactions
* 4-Hydroxybenzoate + all-trans-Polyprenyl diphosphate => 4-Hydroxy-3-polyprenylbenzoate. all-trans-Polyprenyl diphosphate + 4-Hydroxybenzoate <=> 4-Hydroxy-3-polyprenylbenzoate + Diphosphate (R05000, EC 2.5.1.39). Catalysed by 4-hydroxybenzoate polyprenyltransferase: ubiA (SW2_2201).
* 2-Methoxy-6-all-trans-polyprenyl-1,4-benzoquinol => 5-Methoxy-2-methyl-3-(all-trans-polyprenyl)benzene-1,4-diol. S-Adenosyl-L-methionine + 2-Methoxy-6-all-trans-polyprenyl-1,4-benzoquinol <=> S-Adenosyl-L-homocysteine + 5-Methoxy-2-methyl-3-(all-trans-polyprenyl)benzene-1,4-diol (R09737, EC 2.1.1.201). Catalysed by demethylmenaquinone methyltransferase / 2-methoxy-6-polyprenyl-1,4-benzoquinol methylase: ubiE (SW2_4361).
* Demethylmenaquinol => Menaquinol. Demethylmenaquinol + S-Adenosyl-L-methionine <=> Menaquinol + S-Adenosyl-L-homocysteine (R09736, EC 2.1.1.163). Catalysed by demethylmenaquinone methyltransferase / 2-methoxy-6-polyprenyl-1,4-benzoquinol methylase: ubiE.
* 4-Hydroxy-3-polyprenylbenzoate => 2-Polyprenylphenol. 2-Polyprenylphenol + CO2 <=> 4-Hydroxy-3-polyprenylbenzoate (R04985, EC 4.1.1.98). Catalysed by flavin prenyltransferase: SW2_2211.
* 3-[(1-Carboxyvinyl)oxy]benzoate => 6-Amino-6-deoxyfutalosine. S-Adenosyl-L-methionine + 3-[(1-Carboxyvinyl)oxy]benzoate + H2O <=> 6-Amino-6-deoxyfutalosine + L-Methionine + HCO3- (R10667, EC 2.5.1.120). Catalysed by aminodeoxyfutalosine synthase: SW2_4341.
* Dehypoxanthine futalosine => Cyclic dehypoxanthine futalosine. Dehypoxanthine futalosine + S-Adenosyl-L-methionine <=> Cyclic dehypoxanthine futalosine + 5'-Deoxyadenosine + L-Methionine (R08588, EC 1.21.98.1). Catalysed by cyclic dehypoxanthinyl futalosine synthase: SW2_7791.
* 2-Polyprenyl-6-methoxy-1,4-benzoquinone + S-Adenosyl-L-methionine <=> 2-Polyprenyl-3-methyl-6-methoxy-1,4-benzoquinone + S-Adenosyl-L-homocysteine (R08774). Catalysed by demethylmenaquinone methyltransferase / 2-methoxy-6-polyprenyl-1,4-benzoquinol methylase: ubiE.
